One subsystem of SRR9222398.asm1 (Gibbons-Lab/2021_microbiome_course_data), a genome-scale metabolic model of an organism or community that the file does not name: 4 reactions.
The model file names no subsystems; reactions are grouped by the subsystem or pathway that their identifiers have in BiGG, VMH, KEGG or MetaCyc, so a group may be only a fragment of its pathway.

1. 4 hydroxyphenylacetate 3 monooxygenase nadh, EC 1.14.14.9
   4-Hydroxyphenylacetate + H+ + Nicotinamide adenine dinucleotide - reduced + O2 => 3-4-Dihydroxyphenylacetate + H2O + Nicotinamide adenine dinucleotide  (cytosol)
   MetaNetX MNXR95019

2. 3 4 dihydroxyphenylacetate 2 3 dioxygenase, EC 1.13.11.15
   3-4-Dihydroxyphenylacetate + O2 => 2-Hydroxy-5-carboxymethylmuconate-Semialdehyde + H+  (cytosol)
   Rhea 15633, 15634; KEGG R03303; MetaNetX MNXR94835

3. 4 carboxy 2 hydroxymuconate 6 semialdehyde dehydrogenase, EC 1.1.1.312, 1.2.1.60
   2-Hydroxy-5-carboxymethylmuconate-Semialdehyde + H2O + Nicotinamide adenine dinucleotide => 5-Carboxymethyl-2-hydroxymuconate + 2 H+ + Nicotinamide adenine dinucleotide - reduced  (cytosol)
   Rhea 15681, 15682; KEGG R04418; MetaNetX MNXR94997

4. 5 carboxymethyl 2 hydroxymuconate delta isomerase, EC 5.3.3.10
   5-Carboxymethyl-2-hydroxymuconate => 5-Carboxy-2-oxohept-3-enedioate  (cytosol)
   KEGG R04379; MetaNetX MNXR142618

Subsystem: 4 hydroxyphenylacetate catabolism